143387.63 (emmamglass/PATHGENN): Citrate cycle (TCA cycle)
Organism: Fusobacterium necrophorum subsp. funduliforme
3 reactions and 8 genes.
The model file names no subsystems; reactions are grouped by the subsystem or pathway that their identifiers have in BiGG, VMH, KEGG or MetaCyc, so a group may be only a fragment of its pathway.
Gene identifiers with a prefix, such as caba:SBC2_75270, appear to be sequence matches in KEGG and can belong to other species.

- Succinate + Q <=> Fumarate + QH2 in the cytosol. Complex_II (EC 1.3.5.1), encoded by caba:SBC2_75270 or scd:Spica_2431 or fnc:HMPREF0946_01907 or tphg:FUT81_04595.
- L-Malate <=> H2O + Fumarate in the cytosol. Fumarate Hydratase (EC 4.2.1.2), encoded by fnf:BSQ88_03900 or ccv:CCV52592_0433 or fnf:BSQ88_03905.
- ATP + Pyruvate + H2CO3 => ADP + Phosphate + Oxaloacetate + H+ in the cytosol. Pyruvic Carboxylase (EC 6.4.1.1), encoded by afd:Alfi_2971.

Genes: caba:SBC2_75270, scd:Spica_2431, fnc:HMPREF0946_01907, tphg:FUT81_04595, fnf:BSQ88_03900, ccv:CCV52592_0433, fnf:BSQ88_03905, afd:Alfi_2971